Lactobacillus plantarum strain JBE245 (Tjmoutinho/Lactobacillus): Lysine degradation
Organism: Lactiplantibacillus plantarum
3 reactions and 2 genes.
The model file names no subsystems; reactions are grouped by the subsystem or pathway that their identifiers have in BiGG, VMH, KEGG or MetaCyc, so a group may be only a fragment of its pathway.

1. L-3-Aminobutyryl-CoA ammonia-lyase (rxn02170_c), EC 4.3.1.14
   L-3-Aminobutyryl-CoA <=> NH3 + H+ + Crotonyl-CoA  (cytosol)
   Genes: 1590_._192_._peg_._2400

2. 6-Amino-2-oxohexanoate cyclation (rxn02916_c)
   2-Oxo-6-aminocaproate => H2O + H+ + delta1-Piperideine-2-carboxylate  (cytosol)

3. N2-(D-1-carboxylethyl)-L-lysine:NADP+ oxidoreductase (L-lysine-forming) (rxn00314_c), EC 1.5.1.16
   H2O + NADP + Lysopine <=> NADPH + Pyruvate + L-Lysine + H+  (cytosol)
   Genes: 1590_._192_._peg_._505